Empty model structure (h-escoffier/vibrio-natriegens-apparent-turnover-numbers-example-simulations), a genome-scale metabolic model of Homo sapiens: subsystems with one or two reactions
The model file names no subsystems; reactions are grouped by the subsystem or pathway that their identifiers have in BiGG, VMH, KEGG or MetaCyc, so a group may be only a fragment of its pathway.

Carbon fixation in photosynthetic organisms
- sedoheptulose1_7bisphosphatec ⇌ DHAPc + erythrose4phosphatec in the cytosol. ALDO1 (EC 4.1.2.-, 4.1.2.13), encoded by ALDOC or ALDOB or ALDOA.

sedoheptulose bisphosphate bypass
- ATPc + sedoheptulose7phosphatec → sedoheptulose1_7bisphosphatec + ADPc + Hc in the cytosol. SBPase (EC 2.7.1.11), encoded by PFKP or PFKL or PFKM.

Anaplerotic Reactions
- malatec + NADPc → CO2c + NADPHc + pyruvatec in the cytosol. ME1 (EC 1.1.1.38, 1.1.1.40, 1.1.1.39, 1.1.1.42), encoded by ME1.
- H2Oc + Ppic → Hc + 2 Pic in the cytosol. cPPA (EC 3.6.1.1, 3.6.2.1, 3.1.3.2, 3.1.3.1), encoded by LHPP or PPA1.

ROS Detoxification
- 2 Hm + 2 superoxideAnionm → H2O2m + O2m in the mitochondrium. SOD2 (EC 1.15.1.1), encoded by SOD2.

NAD Metabolism
- Hc [cytosol] + NADHm [mitochondrium] + NADPm [mitochondrium] → Hm [mitochondrium] + NADm [mitochondrium] + NADPHm [mitochondrium]. NNT (EC 7.1.1.1, 1.6.1.2, 1.6.1.5), encoded by NNT.

Butanoate metabolism
- CO2c + H2Oc → Hc + HCO3c in the cytosol. cCA (EC 4.2.1.1), encoded by CA12 or CA2 or CA9 or CA14 or CA6 or CA1 or CA3 or CA4 or CA7 or CA13.
- crotonylCoAm + H2Om → 3hydroxybutanoylCoAm in the mitochondrium. ECOAH1m (EC 4.2.1.55), encoded by ECHDC2.

Transport, mitochondria
- glutaminec [cytosol] + Hc [cytosol] → glutaminem [mitochondrium] + Hm [mitochondrium]. GlnCarrier, no gene assigned.

IMP Biosynthesis
- AIRc + CO2c ⇌ 5phosphoribosyl4carboxy5aminoimidazolec + Hc in the cytosol. PAICS1 (EC 5.4.99.18, 4.1.1.21), encoded by PAICS.

Purine metabolism
- GDPc → dGDPc + H2Oc in the cytosol. RRM2B1 (EC 1.17.4.1), encoded by RRM1 and (RRM2B or RRM2).
- ADPc → dADPc + H2Oc in the cytosol. RRM2B2 (EC 1.17.4.1), encoded by RRM1 and (RRM2B or RRM2).

Pyrimidine Biosynthesis
- Sdihydroorotatec [cytosol] + ubiquinonem [mitochondrium] ⇌ orotatec [cytosol] + ubiquinolm [mitochondrium]. DHODH (EC 1.3.1.14, 1.3.5.2), encoded by DHODH.

Pyrimidine metabolism
- UDPc → dUDPc + H2Oc in the cytosol. RRM2B3 (EC 1.17.4.1), encoded by RRM1 and (RRM2B or RRM2).
- CDPc → dCDPc + H2Oc in the cytosol. RRM2B4 (EC 1.17.4.1), encoded by RRM1 and (RRM2B or RRM2).

Nucleotide Metabolism
- ATPc + NH3c + UTPc → ADPc + CTPc + 2 Hc + Pic in the cytosol. CTPS (EC 6.3.4.2), encoded by CTPS2 or CTPS1.

Alternate Carbon Metabolism
- argininec + H2Oc → citrullinec + NH3c in the cytosol. ARGAH (EC 3.5.3.15, 3.5.3.6), no gene assigned.

Methionine and cysteine metabolism
- SAMc + THFc → 5methylTHFc + SAHc in the cytosol. HNMT, no gene assigned.

Glycine, serine and threonine metabolism
- serinem + THFm ⇌ glycinem + H2Om + 5_10methyleneTHFm in the mitochondrium. mSHMT (EC 2.1.2.1), encoded by SHMT2.
- 2oxobutyratec + CoAc + NADc → CO2c + NADHc + propCoAc in the cytosol. OBDH (EC 1.2.1.25, 1.2.4.4, 2.3.1.168, 1.2.7.2), no gene assigned.

Membrane Lipid Metabolism
- 2 acetylCoAc → acetoacetylCoAc + CoAc in the cytosol. cACAT (EC 2.3.1.16, 2.3.1.38, 2.3.1.9), encoded by ACAT2.
- acetylCoAc + ATPc + HCO3c → ADPc + Hc + malonylCoAc + Pic in the cytosol. ACC (EC 6.4.1.2), encoded by ACACB or ACACA.

Fatty acid oxidation
- H2Oc + hexadecanoyl_ACP ⇌ palmitatec + ACPc in the cytosol. FA160ACPH (EC 3.1.2.14, 2.3.1.85), encoded by OLAH or FASN.

Biomass and maintenance functions
- ATPc + H2Oc → ADPc + Hc + Pic in the cytosol. ATPmaintenance (EC 3.6.4.5, 3.6.1.-, 3.6.3.49, 3.6.3.1, 2.7.1.1, 3.6.3.43, 3.6.1.8, 3.6.3.20, 3.6.3.30, 3.1.3.2, 3.6.3.25, 3.6.4.10, 5.6.2.4, 3.6.4.6, 3.6.3.8, 3.6.4.9, 2.3.1.193, 3.6.3.19, 3.6.3.12, 3.6.3.35, 3.6.4.4, 3.6.4.2, 3.6.3.28, 3.6.4.12, 3.6.4.3, 3.6.4.7, 3.6.4.1, 3.6.3.33, 3.6.3.44, 3.6.3.7, 3.6.3.14, 3.1.3.29, 3.6.3.24, 7.1.2.1, 3.6.3.51, 3.6.3.21, 3.6.3.48, 5.6.1.7, 7.1.2.2, 3.6.3.10, 7.6.2.2, 3.6.3.53, 3.6.3.5, 3.6.3.27, 3.4.21.53, 3.6.4.8, 7.6.2.1, 3.6.3.17, 3.6.3.42, 3.6.2.1, 5.6.1.1, 3.6.3.26, 3.6.3.36, 3.6.3.16, 2.7.1.2, 3.6.3.41, 3.6.3.2, 3.6.1.15, 3.6.3.34, 3.6.3.38, 3.6.1.5, 3.6.1.3, 3.6.3.15, 3.6.3.29, 3.6.3.37, 3.6.4.13, 3.6.3.32, 5.6.1.8, 5.6.2.3, 3.6.3.23, 3.6.3.46, 3.6.3.55, 3.6.3.6, 2.7.11.24, 3.6.3.18, 3.6.3.40, 3.6.3.4, 3.6.3.52, 3.6.3.9, 3.6.3.47, 3.6.3.22, 3.6.3.39, 3.6.3.3, 3.6.3.11, 3.1.3.1, 3.6.3.50, 3.6.4.11, 3.6.3.31, 3.6.3.54), no gene assigned.

beta-Alanine metabolism
- carnosinec + H2Oc → bAlac + histidinec in the cytosol. NBAHH, encoded by AQP8 or MIP or AQP5 or AQP2 or AQP4 or AQP1.
- bAlac + ATPc + histidinec → AMPc + carnosinec + Hc + Ppic in the cytosol. HisAlaLigase (EC 6.3.2.11), encoded by CARNS1.

Taurine and hypotaurine metabolism
- cysteinec + O2c → 3sulfinoalaninec + 2 Hc in the cytosol. CDO1 (EC 1.13.11.20), encoded by CDO1.

Secondary transporters
- sulfitec [cytosol] ⇌ sulfitex [extracellular]. ExSulfitec, no gene assigned.

Tyr, Phe, Trp Biosynthesis
- O2c + phenylalaninec + tetrahydrobiopterinc → dihydrobiopterinc + H2Oc + tyrosinec in the cytosol. L-Phenylalanine,tetrahydrobiopterin:oxygen oxidoreductase (4-hydroxylating) (EC 1.14.16.1), no gene assigned.

Tyrosine, Tryptophan, and Phenylalanine Metabolism
- AKGc + tyrosinec ⇌ hppc + glutamatec in the cytosol. Tyrosine transaminase (EC 2.6.1.57, 2.6.1.42, 2.6.1.5, 2.6.1.1, 2.6.1.27, 2.6.1.9), encoded by GOT1 or TAT.

Propanoate metabolism
- acetoacetatec + ATPc + CoAc → acetoacetylCoAc + AMPc + Ppic in the cytosol. Acetoacetyl-CoA:acetate CoA-transferase (EC 6.2.1.16), encoded by AACS.

Glycerophospholipid metabolism
- DHAPc + Hc + NADHc → glycerol3Pc + NADc in the cytosol. G3PD1 (EC 1.1.5.3, 1.1.1.94, 1.1.1.8), encoded by GPD1.

Glycerolipid metabolism
- FADm + glycerol3Pm → DHAPm + FADH2m in the mitochondrium. GLY3PFAD (EC 1.1.5.3, 1.1.99.5), no gene assigned.